D-Glutamine and D-glutamate metabolism in Gardnerella vaginalis
Subsystem of 2702.441 (emmamglass/bacterialvaginosis_interactions), a genome-scale metabolic model of Gardnerella vaginalis. It holds 3 reactions and 4 genes.
The model file names no subsystems; reactions are grouped by the subsystem or pathway that their identifiers have in BiGG, VMH, KEGG or MetaCyc, so a group may be only a fragment of its pathway.
Identifiers like gvg:HMPREF0421_20475 are KEGG genes, often of other species, which seem to stand in for this genome's matching genes.

reaction | equation | compartment | EC | gene rule | PMID
rxn02286_c: UDP-N-acetylmuramate:L-alanine ligase (ADP-forming) | ATP + L-Alanine + UDP-MurNAc → ADP + Phosphate + H+ + UDP-N-acetylmuramoyl-L-alanine | cytosol | 6.3.2.8 | gvg:HMPREF0421_20475 | -
rxn02008_c: UDP-N-acetylmuramoyl-L-alanine:D-glutamate ligase(ADP-forming) | UDP-N-acetylmuramoyl-L-alanine + D-Glutamate + ATP → UDP-N-acetylmuramoyl-L-alanyl-D-glutamate + ADP + Phosphate + H+ | cytosol | 6.3.2.9 | gvh:HMPREF9231_1085 or bsca:BBSC_1826 | -
rxn00193_c: Glutamate Racemase | L-Glutamate ⇌ D-Glutamate | cytosol | 5.1.1.3 | gvg:HMPREF0421_20490 | -